Cardiolipin Biosynthesis CL(12:0/15:0/16:1(9Z)/25:0) (PW006880)

Organism: Saccharomyces cerevisiae S288C
Source: YMDB

Reactions of these enzymes among the pathway's metabolites:
1. PA(12:0/15:0) + Hydrogen Ion + Cytidine triphosphate => Pyrophosphate + CDP-DG(12:0/15:0); enzyme: Phosphatidate cytidylyltransferase (CDS1), Phosphatidate cytidylyltransferase, mitochondrial (TAM41)
2. CDP-DG(12:0/15:0) + Glycerol 3-phosphate => PGP(16:0/16:0) + Hydrogen Ion + Cytidine monophosphate; enzyme: CDP-diacylglycerol--glycerol-3-phosphate 3-phosphatidyltransferase (PGS1)
3. PGP(16:0/16:0) + water => phosphate + PG(16:0/16:0); enzyme: Phosphatidylglycerophosphatase GEP4, mitochondrial (GEP4)
4. PG(16:0/16:0) + CDP-DG(16:1(9Z)/25:0) => Cytidine monophosphate + Hydrogen Ion + CL(12:0/15:0/16:1(9Z)/25:0); enzyme: Cardiolipin synthase (CRD1)
5. CL(12:0/15:0/16:1(9Z)/25:0) => 1-MLCL(0:0/12:0/15:0/16:1(9Z)); enzyme: Cld1p (N1P9W4)
6. 2-MLCL(12:0/15:0/16:1(9Z)/0:0) => CL(12:0/15:0/16:1(9Z)/25:0); enzyme: Taz1p (N1NWI7)

Proteins:
Probable 1-acyl-sn-glycerol-3-phosphate acyltransferase (SLC1, YDL052C, P33333); Glycerol-3-phosphate O-acyltransferase 1 (GPT1, YBL011W, P32784); Glycerol-3-phosphate O-acyltransferase 2 (GPT2, YKR067W, P36148); Lysophospholipid acyltransferase (ALE1, YOR175C, Q08548); CDP-diacylglycerol--glycerol-3-phosphate 3-phosphatidyltransferase (PGS1, YCL004W, P25578); Phosphatidate cytidylyltransferase (CDS1, YBR029C, P38221); Cardiolipin synthase (CRD1, YDL142C, Q07560); Lipase 5 (TGL5, YOR081C, Q12043); Lipase 4 (TGL4, YKR089C, P36165); Phosphatidylglycerophosphatase GEP4, mitochondrial (GEP4, YHR100C, P38812); Taz1p (N1NWI7); Cld1p (N1P9W4); Mitochondrial distribution and morphology protein 35 (MDM35, YKL053C-A, O60200); Mitochondrial distribution and morphology protein 10 (MDM10, YAL010C, P18409); Maintenance of mitochondrial morphology protein 1 (MMM1, YLL006W, P41800); Mitochondrial distribution and morphology protein 34 (MDM34, YGL219C, P53083); Phosphatidate cytidylyltransferase, mitochondrial (TAM41, YGR046W, P53230); Protein UPS1, mitochondrial (UPS1, YLR193C, Q05776); Lysophosphatidic acid:oleoyl-CoA acyltransferase 1 (LOA1, YPR139C, Q06508); Mitochondrial distribution and morphology protein 12 (MDM12, YOL009C, Q92328)

Metabolites:
Coenzyme A; Glycerol 3-phosphate; Pyrophosphate; LPA(16:0/0:0); Cytidine triphosphate; Palmityl-CoA; Dihydroxyacetone phosphate; Cytidine monophosphate; NADPH; NADP; hexadec-2-enoyl-CoA; palmitoyl-CoA; hydron; water; phosphate; PA(16:0/16:1(9Z)); CL(12:0/15:0/16:1(9Z)/25:0); 1-MLCL(0:0/12:0/15:0/16:1(9Z)); 2-MLCL(12:0/15:0/16:1(9Z)/0:0); CDP-DG(12:0/15:0); CDP-DG(16:1(9Z)/25:0); PA(12:0/15:0); PGP(16:0/16:0); PG(16:0/16:0); Glycerone phosphate